A KEGG organism pathway
Organism: Desulfobacter hydrogenophilus (Prokaryotes > Bacteria > Thermodesulfobacteriota > Desulfobacter)
The steps and any description are KEGG's general ones. This genome's genes are matched to them by orthology.
Only part of this genome's gene assignments is listed here.

[Reaction sequence 1]
(1) Pyruvate => (S)-2-Acetolactate. (S)-2-Acetolactate + CO2 <=> 2 Pyruvate (R00226, EC 2.2.1.6). Catalysed by acetolactate synthase I/II/III large subunit: ilvB (EYB58_19435); acetolactate synthase I/III small subunit: ilvN (EYB58_09320), ilvN (EYB58_19440).
(2) (S)-2-Acetolactate <=> 3-Hydroxy-3-methyl-2-oxobutanoic acid (R05071, EC 1.1.1.86). Catalysed by ketol-acid reductoisomerase: ilvC (EYB58_07900).
(3) 3-Hydroxy-3-methyl-2-oxobutanoic acid => (R)-2,3-Dihydroxy-3-methylbutanoate. (R)-2,3-Dihydroxy-3-methylbutanoate + NADP+ <=> 3-Hydroxy-3-methyl-2-oxobutanoic acid + NADPH + H+ (R04440, EC 1.1.1.86). Catalysed by ketol-acid reductoisomerase: ilvC.
- Alternative to steps 2-3: (S)-2-Acetolactate => (R)-2,3-Dihydroxy-3-methylbutanoate. (R)-2,3-Dihydroxy-3-methylbutanoate + NADP+ <=> (S)-2-Acetolactate + NADPH + H+ (R04439, EC 1.1.1.86). Catalysed by ketol-acid reductoisomerase: ilvC.
(4) (R)-2,3-Dihydroxy-3-methylbutanoate => 3-Methyl-2-oxobutanoic acid. (R)-2,3-Dihydroxy-3-methylbutanoate <=> 3-Methyl-2-oxobutanoic acid + H2O (R04441, EC 4.2.1.9). Catalysed by dihydroxy-acid dehydratase: ilvD (EYB58_19430).
(5) 3-Methyl-2-oxobutanoic acid <=> L-Valine. L-Valine + 2-Oxoglutarate <=> 3-Methyl-2-oxobutanoic acid + L-Glutamate (R01214, EC 2.6.1.42). Catalysed by branched-chain amino acid aminotransferase: EYB58_06995, EYB58_07400, EYB58_15260.
(6) New starting compound: 2-Oxobutanoate => (S)-2-Aceto-2-hydroxybutanoate. Pyruvate + 2-Oxobutanoate <=> (S)-2-Aceto-2-hydroxybutanoate + CO2 (R08648, EC 2.2.1.6). Catalysed by acetolactate synthase I/II/III large subunit: ilvB; acetolactate synthase I/III small subunit: ilvN.
(7) (S)-2-Aceto-2-hydroxybutanoate <=> (R)-3-Hydroxy-3-methyl-2-oxopentanoate (R05069, EC 1.1.1.86). Catalysed by ketol-acid reductoisomerase: ilvC.
(8) (R)-3-Hydroxy-3-methyl-2-oxopentanoate => (R)-2,3-Dihydroxy-3-methylpentanoate. (R)-2,3-Dihydroxy-3-methylpentanoate + NADP+ <=> (R)-3-Hydroxy-3-methyl-2-oxopentanoate + NADPH + H+ (R05068, EC 1.1.1.86). Catalysed by ketol-acid reductoisomerase: ilvC.
(9) (R)-2,3-Dihydroxy-3-methylpentanoate => (S)-3-Methyl-2-oxopentanoic acid. (R)-2,3-Dihydroxy-3-methylpentanoate <=> (S)-3-Methyl-2-oxopentanoic acid + H2O (R05070, EC 4.2.1.9). Catalysed by dihydroxy-acid dehydratase: ilvD.
(10) (S)-3-Methyl-2-oxopentanoic acid <=> L-Isoleucine. L-Isoleucine + 2-Oxoglutarate <=> (S)-3-Methyl-2-oxopentanoic acid + L-Glutamate (R02199, EC 2.6.1.42). Catalysed by branched-chain amino acid aminotransferase: EYB58_06995, EYB58_07400, EYB58_15260.

[Reaction sequence 2]
(1) L-Aspartate => 4-Phospho-L-aspartate. ATP + L-Aspartate <=> ADP + 4-Phospho-L-aspartate (R00480, EC 2.7.2.4). Catalysed by aspartate kinase: EYB58_09335.
(2) 4-Phospho-L-aspartate => L-Aspartate 4-semialdehyde. L-Aspartate 4-semialdehyde + Orthophosphate + NADP+ <=> 4-Phospho-L-aspartate + NADPH + H+ (R02291, EC 1.2.1.11). Catalysed by aspartate-semialdehyde dehydrogenase: asd (EYB58_20240).
(3) L-Aspartate 4-semialdehyde => (2S,4S)-4-Hydroxy-2,3,4,5-tetrahydrodipicolinate. L-Aspartate 4-semialdehyde + Pyruvate <=> (2S,4S)-4-Hydroxy-2,3,4,5-tetrahydrodipicolinate + H2O (R10147, EC 4.3.3.7). Catalysed by 4-hydroxy-tetrahydrodipicolinate synthase: dapA (EYB58_10370).
(4) (2S,4S)-4-Hydroxy-2,3,4,5-tetrahydrodipicolinate => 2,3,4,5-Tetrahydrodipicolinate. 2,3,4,5-Tetrahydrodipicolinate + NAD+ + H2O <=> (2S,4S)-4-Hydroxy-2,3,4,5-tetrahydrodipicolinate + NADH + H+ (R04198, EC 1.17.1.8). Catalysed by 4-hydroxy-tetrahydrodipicolinate reductase: dapB (EYB58_16600). Alternatively: 2,3,4,5-Tetrahydrodipicolinate + NADP+ + H2O <=> (2S,4S)-4-Hydroxy-2,3,4,5-tetrahydrodipicolinate + NADPH + H+ (R04199, EC 1.17.1.8). Catalysed by 4-hydroxy-tetrahydrodipicolinate reductase: dapB.
(5) 2,3,4,5-Tetrahydrodipicolinate => LL-2,6-Diaminoheptanedioate. LL-2,6-Diaminoheptanedioate + 2-Oxoglutarate <=> 2,3,4,5-Tetrahydrodipicolinate + L-Glutamate + H2O (R07613, EC 2.6.1.83). Catalysed by LL-diaminopimelate aminotransferase: EYB58_03555.
(6) LL-2,6-Diaminoheptanedioate <=> meso-2,6-Diaminoheptanedioate (R02735, EC 5.1.1.7). Catalysed by diaminopimelate epimerase: EYB58_01365.
(7) meso-2,6-Diaminoheptanedioate => L-Lysine. meso-2,6-Diaminoheptanedioate <=> L-Lysine + CO2 (R00451, EC 4.1.1.20). Catalysed by diaminopimelate decarboxylase: EYB58_08545, EYB58_10920.

[Reaction sequence 3]
(1) Phosphoenolpyruvate + D-Erythrose 4-phosphate => 2-Dehydro-3-deoxy-D-arabino-heptonate 7-phosphate. Phosphoenolpyruvate + D-Erythrose 4-phosphate + H2O <=> 2-Dehydro-3-deoxy-D-arabino-heptonate 7-phosphate + Orthophosphate (R01826, EC 2.5.1.54). Catalysed by 3-deoxy-7-phosphoheptulonate synthase: EYB58_02840, EYB58_14430; 3-deoxy-7-phosphoheptulonate synthase: aroF (EYB58_17195).
(2) 2-Dehydro-3-deoxy-D-arabino-heptonate 7-phosphate => 3-Dehydroquinate. 2-Dehydro-3-deoxy-D-arabino-heptonate 7-phosphate <=> 3-Dehydroquinate + Orthophosphate (R03083, EC 4.2.3.4). Catalysed by 3-dehydroquinate synthase: EYB58_00390, aroB (EYB58_06915).
(3) 3-Dehydroquinate => 3-Dehydroshikimate. 3-Dehydroquinate <=> 3-Dehydroshikimate + H2O (R03084, EC 4.2.1.10). Catalysed by 3-dehydroquinate dehydratase II: aroQ (EYB58_12455).
(4) 3-Dehydroshikimate => Shikimate. Shikimate + NADP+ <=> 3-Dehydroshikimate + NADPH + H+ (R02413, EC 1.1.1.25). Catalysed by shikimate dehydrogenase: EYB58_15160.
(5) Shikimate => Shikimate 3-phosphate. ATP + Shikimate <=> ADP + Shikimate 3-phosphate (R02412, EC 2.7.1.71). Catalysed by shikimate kinase: EYB58_04505, aroL (EYB58_15170).
(6) Shikimate 3-phosphate => 5-O-(1-Carboxyvinyl)-3-phosphoshikimate. Phosphoenolpyruvate + Shikimate 3-phosphate <=> Orthophosphate + 5-O-(1-Carboxyvinyl)-3-phosphoshikimate (R03460, EC 2.5.1.19). Catalysed by 3-phosphoshikimate 1-carboxyvinyltransferase: aroA (EYB58_15165).
(7) 5-O-(1-Carboxyvinyl)-3-phosphoshikimate => Chorismate. 5-O-(1-Carboxyvinyl)-3-phosphoshikimate <=> Chorismate + Orthophosphate (R01714, EC 4.2.3.5). Catalysed by chorismate synthase: aroC (EYB58_01535).

[Reaction sequence 4]
(1) Chorismate => Anthranilate. Chorismate + Ammonia <=> Anthranilate + Pyruvate + H2O (R00985, EC 4.1.3.27). Catalysed by anthranilate synthase component I: EYB58_19080; anthranilate synthase component II: EYB58_19085. Alternatively: Chorismate + L-Glutamine <=> Anthranilate + Pyruvate + L-Glutamate (R00986, EC 4.1.3.27). Catalysed by anthranilate synthase component I: EYB58_19080; anthranilate synthase component II: EYB58_19085.
(2) Anthranilate => N-(5-Phospho-D-ribosyl)anthranilate. N-(5-Phospho-D-ribosyl)anthranilate + Diphosphate <=> Anthranilate + 5-Phospho-alpha-D-ribose 1-diphosphate (R01073, EC 2.4.2.18). Catalysed by anthranilate phosphoribosyltransferase: trpD (EYB58_19090).
(3) N-(5-Phospho-D-ribosyl)anthranilate <=> 1-(2-Carboxyphenylamino)-1-deoxy-D-ribulose 5-phosphate (R03509, EC 5.3.1.24). Catalysed by phosphoribosylanthranilate isomerase: EYB58_19100.
(4) 1-(2-Carboxyphenylamino)-1-deoxy-D-ribulose 5-phosphate => Indoleglycerol phosphate. 1-(2-Carboxyphenylamino)-1-deoxy-D-ribulose 5-phosphate <=> Indoleglycerol phosphate + CO2 + H2O (R03508, EC 4.1.1.48). Catalysed by indole-3-glycerol phosphate synthase: trpC (EYB58_19095).
(5) Indoleglycerol phosphate => L-Tryptophan. L-Serine + Indoleglycerol phosphate <=> L-Tryptophan + D-Glyceraldehyde 3-phosphate + H2O (R02722, EC 4.2.1.20). Catalysed by tryptophan synthase alpha chain: EYB58_04550; tryptophan synthase beta chain: trpB (EYB58_04065), trpB (EYB58_04555).

[Reaction sequence 5]
(1) Glycerone phosphate <=> D-Glyceraldehyde 3-phosphate. D-Glyceraldehyde 3-phosphate <=> Glycerone phosphate (R01015, EC 5.3.1.1). Catalysed by triosephosphate isomerase (TIM): EYB58_11325.
(2) D-Glyceraldehyde 3-phosphate <=> 3-Phospho-D-glyceroyl phosphate. D-Glyceraldehyde 3-phosphate + Orthophosphate + NAD+ <=> 3-Phospho-D-glyceroyl phosphate + NADH + H+ (R01061, EC 1.2.1.12). Catalysed by glyceraldehyde 3-phosphate dehydrogenase (phosphorylating): gap (EYB58_04675), EYB58_06220, gap (EYB58_11330), gap (EYB58_15585).
(3) 3-Phospho-D-glyceroyl phosphate <=> 3-Phospho-D-glycerate. ATP + 3-Phospho-D-glycerate <=> ADP + 3-Phospho-D-glyceroyl phosphate (R01512, EC 2.7.2.3). Catalysed by phosphoglycerate kinase: EYB58_08950.
(4) 3-Phospho-D-glycerate <=> 2-Phospho-D-glycerate. 2-Phospho-D-glycerate <=> 3-Phospho-D-glycerate (R01518, EC 5.4.2.11, 5.4.2.12). Catalysed by 2,3-bisphosphoglycerate-dependent phosphoglycerate mutase: EYB58_04680; 2,3-bisphosphoglycerate-independent phosphoglycerate mutase: EYB58_20785.
(5) 2-Phospho-D-glycerate <=> Phosphoenolpyruvate. 2-Phospho-D-glycerate <=> Phosphoenolpyruvate + H2O (R00658, EC 4.2.1.11). Catalysed by enolase 1/2/3: EYB58_04690, EYB58_20665.
(6) Phosphoenolpyruvate => Pyruvate. ATP + Pyruvate <=> ADP + Phosphoenolpyruvate (R00200, EC 2.7.1.40). Catalysed by pyruvate kinase: pyk (EYB58_04685), pyk (EYB58_17050).

[Reaction sequence 6]
(1) L-Aspartate => 4-Phospho-L-aspartate. Reaction R00480 (EYB58_09335), as in step 1 of reaction sequence 2.
(2) 4-Phospho-L-aspartate => L-Aspartate 4-semialdehyde. Reaction R02291 (asd), as in step 2 of reaction sequence 2.
(3) L-Aspartate 4-semialdehyde => L-Homoserine. L-Homoserine + NAD+ <=> L-Aspartate 4-semialdehyde + NADH + H+ (R01773, EC 1.1.1.3). Catalysed by homoserine dehydrogenase: EYB58_15225. Alternatively: L-Homoserine + NADP+ <=> L-Aspartate 4-semialdehyde + NADPH + H+ (R01775, EC 1.1.1.3). Catalysed by homoserine dehydrogenase: EYB58_15225.
(4) L-Homoserine => O-Phospho-L-homoserine. ATP + L-Homoserine <=> ADP + O-Phospho-L-homoserine (R01771, EC 2.7.1.39). Catalysed by phosphoserine / homoserine phosphotransferase: thrH (EYB58_15230).
(5) O-Phospho-L-homoserine => L-Threonine. O-Phospho-L-homoserine + H2O <=> L-Threonine + Orthophosphate (R01466, EC 4.2.3.1). Catalysed by threonine synthase: thrC (EYB58_09925).

[Reaction sequence 7]
(1) L-Glutamate => N-Acetyl-L-glutamate. Acetyl-CoA + L-Glutamate <=> CoA + N-Acetyl-L-glutamate (R00259, EC 2.3.1.1). Catalysed by amino-acid N-acetyltransferase: EYB58_08960; glutamate N-acetyltransferase / amino-acid N-acetyltransferase: argJ (EYB58_14735).
(2) N-Acetyl-L-glutamate => N-Acetyl-L-glutamate 5-phosphate. ATP + N-Acetyl-L-glutamate <=> ADP + N-Acetyl-L-glutamate 5-phosphate (R02649, EC 2.7.2.8). Catalysed by acetylglutamate kinase: argB (EYB58_11540).
(3) N-Acetyl-L-glutamate 5-phosphate => N-Acetyl-L-glutamate 5-semialdehyde. N-Acetyl-L-glutamate 5-semialdehyde + Orthophosphate + NADP+ <=> N-Acetyl-L-glutamate 5-phosphate + NADPH + H+ (R03443, EC 1.2.1.38). Catalysed by N-acetyl-gamma-glutamyl-phosphate reductase: EYB58_00845.
(4) N-Acetyl-L-glutamate 5-semialdehyde => N-Acetylornithine. N-Acetylornithine + 2-Oxoglutarate <=> N-Acetyl-L-glutamate 5-semialdehyde + L-Glutamate (R02283, EC 2.6.1.11). Catalysed by acetylornithine/N-succinyldiaminopimelate aminotransferase: EYB58_11545.
(5) N-Acetylornithine => L-Ornithine. N-Acetylornithine + L-Glutamate <=> L-Ornithine + N-Acetyl-L-glutamate (R02282, EC 2.3.1.35). Catalysed by glutamate N-acetyltransferase / amino-acid N-acetyltransferase: argJ.

[Reaction sequence 8]
(1) D-Fructose 6-phosphate + D-Glyceraldehyde 3-phosphate <=> D-Erythrose 4-phosphate + D-Xylulose 5-phosphate (R01067, EC 2.2.1.1). Catalysed by transketolase: tkt (EYB58_05870).
(2) D-Erythrose 4-phosphate + D-Fructose 6-phosphate <=> Sedoheptulose 7-phosphate + D-Glyceraldehyde 3-phosphate. Sedoheptulose 7-phosphate + D-Glyceraldehyde 3-phosphate <=> D-Erythrose 4-phosphate + D-Fructose 6-phosphate (R08575, EC 2.2.1.2). Catalysed by transaldolase: fsa (EYB58_11570).
(3) Sedoheptulose 7-phosphate + D-Glyceraldehyde 3-phosphate <=> D-Ribose 5-phosphate + D-Xylulose 5-phosphate (R01641, EC 2.2.1.1). Catalysed by transketolase: tkt.
(4) D-Xylulose 5-phosphate <=> D-Ribulose 5-phosphate. D-Ribulose 5-phosphate <=> D-Xylulose 5-phosphate (R01529, EC 5.1.3.1). Catalysed by ribulose-phosphate 3-epimerase: EYB58_17090.
(5) D-Ribulose 5-phosphate <=> D-Ribose 5-phosphate. D-Ribose 5-phosphate <=> D-Ribulose 5-phosphate (R01056, EC 5.3.1.6). Catalysed by ribose 5-phosphate isomerase B: rpiB (EYB58_13740).

[Reaction sequence 9]
(1) 3-Phospho-D-glycerate <=> 3-Phosphonooxypyruvate. 3-Phospho-D-glycerate + NAD+ <=> 3-Phosphonooxypyruvate + NADH + H+ (R01513, EC 1.1.1.95). Catalysed by D-3-phosphoglycerate dehydrogenase / 2-oxoglutarate reductase: EYB58_21865.
(2) 3-Phosphonooxypyruvate <=> O-Phospho-L-serine. O-Phospho-L-serine + 2-Oxoglutarate <=> 3-Phosphonooxypyruvate + L-Glutamate (R04173, EC 2.6.1.52). Catalysed by phosphoserine aminotransferase: serC (EYB58_21870).
(3) O-Phospho-L-serine => L-Serine. O-Phospho-L-serine + H2O <=> L-Serine + Orthophosphate (R00582, EC 3.1.3.3). Catalysed by phosphoserine phosphatase: serB (EYB58_06780); phosphoserine / homoserine phosphotransferase: thrH.

[Reaction sequence 10]
(1) L-Glutamate => L-Glutamyl 5-phosphate. ATP + L-Glutamate <=> ADP + L-Glutamyl 5-phosphate (R00239, EC 2.7.2.11). Catalysed by glutamate 5-kinase: proB (EYB58_00530).
(2) L-Glutamyl 5-phosphate => L-Glutamate 5-semialdehyde. L-Glutamate 5-semialdehyde + Orthophosphate + NADP+ <=> L-Glutamyl 5-phosphate + NADPH + H+ (R03313, EC 1.2.1.41). Catalysed by glutamate-5-semialdehyde dehydrogenase: EYB58_00535.
(3) L-Glutamate 5-semialdehyde => (S)-1-Pyrroline-5-carboxylate. L-Glutamate 5-semialdehyde <=> (S)-1-Pyrroline-5-carboxylate + H2O (R03314). Non-enzymatic.
(4) (S)-1-Pyrroline-5-carboxylate => L-Proline. L-Proline + NADP+ <=> (S)-1-Pyrroline-5-carboxylate + NADPH + H+ (R01251, EC 1.5.1.2). Catalysed by pyrroline-5-carboxylate reductase: proC (EYB58_01550).

[Reaction sequence 11]
(1) Carbamoyl phosphate + L-Ornithine => L-Citrulline. Carbamoyl phosphate + L-Ornithine <=> Orthophosphate + L-Citrulline (R01398, EC 2.1.3.3). Catalysed by ornithine carbamoyltransferase: argF (EYB58_11550).
(2) L-Citrulline + L-Aspartate => N-(L-Arginino)succinate. ATP + L-Citrulline + L-Aspartate <=> AMP + Diphosphate + N-(L-Arginino)succinate (R01954, EC 6.3.4.5). Catalysed by argininosuccinate synthase: EYB58_10080.
(3) N-(L-Arginino)succinate => L-Arginine + Fumarate. N-(L-Arginino)succinate <=> Fumarate + L-Arginine (R01086, EC 4.3.2.1). Catalysed by argininosuccinate lyase: argH (EYB58_11555).

[Reaction sequence 12]
(1) L-Serine => O-Acetyl-L-serine. L-Serine + Acetyl-CoA <=> O-Acetyl-L-serine + CoA (R00586, EC 2.3.1.30). Catalysed by serine O-acetyltransferase: EYB58_13535, EYB58_22380.
(2) O-Acetyl-L-serine + Hydrogen sulfide => L-Cysteine. O-Acetyl-L-serine + Hydrogen sulfide <=> L-Cysteine + Acetate (R00897, EC 2.5.1.47). Catalysed by cysteine synthase: cysK (EYB58_22375).

[Reaction sequence 13 (genes listed for only part of it)]
(1) L-Aspartate => 4-Phospho-L-aspartate. Reaction R00480 (EYB58_09335), as in step 1 of reaction sequence 2.
(2) 4-Phospho-L-aspartate => L-Aspartate 4-semialdehyde. Reaction R02291 (asd), as in step 2 of reaction sequence 2.
(3) L-Aspartate 4-semialdehyde => L-Homoserine. Reaction R01773 (EYB58_15225), as in step 3 of reaction sequence 6. Alternatively: Reaction R01775 (EYB58_15225), as in step 3 of reaction sequence 6.
(4) L-Homoserine => O-Succinyl-L-homoserine. Reaction R01777.
(5) O-Succinyl-L-homoserine => L-Cystathionine. Reaction R03260.
(6) From the product of step 3: L-Homoserine => O-Phospho-L-homoserine. Reaction R01771 (thrH), as in step 4 of reaction sequence 6.
(7) O-Phospho-L-homoserine => L-Cystathionine. Reaction R13363.
(8) L-Cystathionine => L-Homocysteine. L-Cystathionine + H2O <=> L-Homocysteine + Ammonia + Pyruvate (R01286, EC 4.4.1.13). Catalysed by cysteine-S-conjugate beta-lyase: EYB58_16380.
(9) L-Homocysteine => L-Methionine. 5-Methyltetrahydrofolate + L-Homocysteine <=> Tetrahydrofolate + L-Methionine (R00946, EC 2.1.1.13). Catalysed by 5-methyltetrahydrofolate--homocysteine methyltransferase: EYB58_06900. Alternatively: 5-Methyltetrahydropteroyltri-L-glutamate + L-Homocysteine <=> Tetrahydropteroyltri-L-glutamate + L-Methionine (R04405, EC 2.1.1.14). Catalysed by 5-methyltetrahydropteroyltriglutamate--homocysteine methyltransferase: metE (EYB58_15945).

[Reaction sequence 14 (genes listed for only part of it)]
(1) 5-Phospho-alpha-D-ribose 1-diphosphate => 1-(5-Phospho-D-ribosyl)-ATP. 1-(5-Phospho-D-ribosyl)-ATP + Diphosphate <=> ATP + 5-Phospho-alpha-D-ribose 1-diphosphate (R01071, EC 2.4.2.17). Catalysed by ATP phosphoribosyltransferase: EYB58_08630.
(2) 1-(5-Phospho-D-ribosyl)-ATP => Phosphoribosyl-AMP. Reaction R04035.
(3) Phosphoribosyl-AMP => 5-(5-Phospho-D-ribosylaminoformimino)-1-(5-phosphoribosyl)-imidazole-4-carboxamide. Phosphoribosyl-AMP + H2O <=> 5-(5-Phospho-D-ribosylaminoformimino)-1-(5-phosphoribosyl)-imidazole-4-carboxamide (R04037, EC 3.5.4.19). Catalysed by phosphoribosyl-AMP cyclohydrolase: hisI (EYB58_08635).
(4) 5-(5-Phospho-D-ribosylaminoformimino)-1-(5-phosphoribosyl)-imidazole-4-carboxamide <=> N-(5'-Phospho-D-1'-ribulosylformimino)-5-amino-1-(5''-phospho-D-ribosyl)-4-imidazolecarboxamide (R04640, EC 5.3.1.16). Catalysed by phosphoribosylformimino-5-aminoimidazole carboxamide ribotide isomerase: hisA (EYB58_01915).
(5) N-(5'-Phospho-D-1'-ribulosylformimino)-5-amino-1-(5''-phospho-D-ribosyl)-4-imidazolecarboxamide => D-erythro-1-(Imidazol-4-yl)glycerol 3-phosphate. N-(5'-Phospho-D-1'-ribulosylformimino)-5-amino-1-(5''-phospho-D-ribosyl)-4-imidazolecarboxamide + L-Glutamine <=> D-erythro-1-(Imidazol-4-yl)glycerol 3-phosphate + 1-(5'-Phosphoribosyl)-5-amino-4-imidazolecarboxamide + L-Glutamate (R04558, EC 4.3.2.10). Catalysed by imidazole glycerol-phosphate synthase subunit HisF: hisF (EYB58_05250).
(6) D-erythro-1-(Imidazol-4-yl)glycerol 3-phosphate => 3-(Imidazol-4-yl)-2-oxopropyl phosphate. D-erythro-1-(Imidazol-4-yl)glycerol 3-phosphate <=> 3-(Imidazol-4-yl)-2-oxopropyl phosphate + H2O (R03457, EC 4.2.1.19). Catalysed by imidazoleglycerol-phosphate dehydratase: hisB (EYB58_15360).
(7) 3-(Imidazol-4-yl)-2-oxopropyl phosphate => L-Histidinol phosphate. L-Histidinol phosphate + 2-Oxoglutarate <=> 3-(Imidazol-4-yl)-2-oxopropyl phosphate + L-Glutamate (R03243, EC 2.6.1.9). Catalysed by histidinol-phosphate aminotransferase: EYB58_16625.
(8) L-Histidinol phosphate => L-Histidinol. L-Histidinol phosphate + H2O <=> L-Histidinol + Orthophosphate (R03013, EC 3.1.3.15). Catalysed by histidinol-phosphatase (PHP family): EYB58_00735.
(9) L-Histidinol => L-Histidinal. L-Histidinol + NAD+ <=> L-Histidinal + NADH + H+ (R03012, EC 1.1.1.23). Catalysed by histidinol dehydrogenase: hisD (EYB58_07525).
(10) L-Histidinal => L-Histidine. L-Histidinal + H2O + NAD+ <=> L-Histidine + NADH + H+ (R01163, EC 1.1.1.23). Catalysed by histidinol dehydrogenase: hisD.

[Reaction sequence 15]
(1) Chorismate <=> Prephenate (R01715, EC 5.4.99.5). Catalysed by chorismate mutase / prephenate dehydratase: pheA (EYB58_15155); chorismate mutase / prephenate dehydrogenase: tyrA (EYB58_01310).
(2) Prephenate => Phenylpyruvate. Prephenate <=> Phenylpyruvate + H2O + CO2 (R01373, EC 4.2.1.51). Catalysed by chorismate mutase / prephenate dehydratase: pheA.
(3) Phenylpyruvate => L-Phenylalanine. L-Phenylalanine + 2-Oxoglutarate <=> Phenylpyruvate + L-Glutamate (R00694, EC 2.6.1.1, 2.6.1.9). Catalysed by histidinol-phosphate aminotransferase: EYB58_16625; aspartate aminotransferase: EYB58_04665.

[Reaction sequence 16]
(1) Chorismate => Prephenate. Reaction R01715 (pheA, tyrA), as in step 1 of reaction sequence 15.
(2) Prephenate => 3-(4-Hydroxyphenyl)pyruvate. Prephenate + NAD+ <=> 3-(4-Hydroxyphenyl)pyruvate + CO2 + NADH + H+ (R01728, EC 1.3.1.12). Catalysed by chorismate mutase / prephenate dehydrogenase: tyrA.
(3) 3-(4-Hydroxyphenyl)pyruvate => L-Tyrosine. L-Tyrosine + 2-Oxoglutarate <=> 3-(4-Hydroxyphenyl)pyruvate + L-Glutamate (R00734, EC 2.6.1.1, 2.6.1.9). Catalysed by histidinol-phosphate aminotransferase: EYB58_16625; aspartate aminotransferase: EYB58_04665.

[Reaction sequence 17 (genes listed for only part of it)]
(1) Pyruvate => (R)-2-Methylmalate. Reaction R07399.
(2) (R)-2-Methylmalate => 2-Methylmaleate. (R)-2-Methylmalate <=> 2-Methylmaleate + H2O (R03896, EC 4.2.1.35). Catalysed by 3-isopropylmalate/(R)-2-methylmalate dehydratase large subunit: EYB58_02325; 3-isopropylmalate/(R)-2-methylmalate dehydratase small subunit: leuD (EYB58_02320).
(3) 2-Methylmaleate => D-erythro-3-Methylmalate. 2-Methylmaleate + H2O <=> D-erythro-3-Methylmalate (R03898, EC 4.2.1.35). Catalysed by 3-isopropylmalate/(R)-2-methylmalate dehydratase large subunit: EYB58_02325; 3-isopropylmalate/(R)-2-methylmalate dehydratase small subunit: leuD.
(4) D-erythro-3-Methylmalate => 2-Oxobutanoate. 2-Oxobutanoate + CO2 + NADH + H+ <=> D-erythro-3-Methylmalate + NAD+ (R00994, EC 1.1.1.85). Catalysed by 3-isopropylmalate dehydrogenase: leuB (EYB58_05500).

[Reaction sequence 18 (genes listed for only part of it)]
(1) D-Ribulose 5-phosphate + Formaldehyde <=> D-arabino-Hex-3-ulose 6-phosphate. Reaction R05338.
(2) D-arabino-Hex-3-ulose 6-phosphate <=> D-Fructose 6-phosphate. Reaction R05339.
(3) D-Fructose 6-phosphate <=> D-Fructose 1,6-bisphosphate. ATP + D-Fructose 6-phosphate <=> ADP + D-Fructose 1,6-bisphosphate (R00756, EC 2.7.1.11). Catalysed by 6-phosphofructokinase 1: EYB58_22425; ATP-dependent phosphofructokinase / diphosphate-dependent phosphofructokinase: EYB58_16650.
(4) D-Fructose 1,6-bisphosphate <=> D-Glyceraldehyde 3-phosphate. D-Fructose 1,6-bisphosphate <=> Glycerone phosphate + D-Glyceraldehyde 3-phosphate (R01068, EC 4.1.2.13). Catalysed by fructose-bisphosphate aldolase, class II: fbaA (EYB58_02440), EYB58_09555.

[Reaction sequence 19 (genes listed for only part of it)]
(1) Oxaloacetate + Acetyl-CoA => Citrate. Reaction R00351.
(2) Citrate => Isocitrate. Citrate <=> cis-Aconitate + H2O (R01325, EC 4.2.1.3). Catalysed by aconitate hydratase A / 2-methylisocitrate dehydratase: acnA (EYB58_05965). Then: Isocitrate <=> cis-Aconitate + H2O (R01900, EC 4.2.1.3). Catalysed by aconitate hydratase A / 2-methylisocitrate dehydratase: acnA. Alternatively: Citrate <=> Isocitrate (R01324, EC 4.2.1.3). Catalysed by aconitate hydratase A / 2-methylisocitrate dehydratase: acnA.
(3) Isocitrate => 2-Oxoglutarate. Isocitrate + NADP+ <=> Oxalosuccinate + NADPH + H+ (R01899, EC 1.1.1.42). Catalysed by isocitrate dehydrogenase: EYB58_06360. Then: Oxalosuccinate <=> 2-Oxoglutarate + CO2 (R00268, EC 1.1.1.42). Catalysed by isocitrate dehydrogenase: EYB58_06360. Alternatively: Isocitrate + NADP+ <=> 2-Oxoglutarate + CO2 + NADPH + H+ (R00267, EC 1.1.1.42). Catalysed by isocitrate dehydrogenase: EYB58_06360.

[Further reactions]
- N-Succinyl-2-L-amino-6-oxoheptanedioate => N-Succinyl-LL-2,6-diaminoheptanedioate. N-Succinyl-LL-2,6-diaminoheptanedioate + 2-Oxoglutarate <=> N-Succinyl-2-L-amino-6-oxoheptanedioate + L-Glutamate (R04475, EC 2.6.1.17). Catalysed by acetylornithine/N-succinyldiaminopimelate aminotransferase: EYB58_11545.
- L-Methionine => S-Adenosyl-L-methionine. Orthophosphate + Diphosphate + S-Adenosyl-L-methionine <=> ATP + L-Methionine + H2O (R00177, EC 2.5.1.6). Catalysed by S-adenosylmethionine synthetase: EYB58_12155.
- L-Arginine => L-Ornithine + Urea. L-Arginine + H2O <=> L-Ornithine + Urea (R00551, EC 3.5.3.1). Catalysed by arginase: rocF (EYB58_17960).
- L-Arogenate => L-Phenylalanine. L-Arogenate <=> L-Phenylalanine + H2O + CO2 (R00691, EC 4.2.1.51). Catalysed by chorismate mutase / prephenate dehydratase: pheA.
- D-Ribose 5-phosphate => 5-Phospho-alpha-D-ribose 1-diphosphate. ATP + D-Ribose 5-phosphate <=> AMP + 5-Phospho-alpha-D-ribose 1-diphosphate (R01049, EC 2.7.6.1). Catalysed by ribose-phosphate pyrophosphokinase: EYB58_06405, EYB58_11105.
- Pyruvate => Oxaloacetate. ATP + Pyruvate + HCO3- <=> ADP + Orthophosphate + Oxaloacetate (R00344, EC 6.4.1.1). Catalysed by pyruvate carboxylase: EYB58_06335, EYB58_15610; pyruvate carboxylase subunit B: EYB58_20800.
- 3-Methyl-2-oxobutanoic acid => alpha-Isopropylmalate. alpha-Isopropylmalate + CoA <=> Acetyl-CoA + 3-Methyl-2-oxobutanoic acid + H2O (R01213, EC 2.3.3.13). Catalysed by 2-isopropylmalate synthase: EYB58_05815, EYB58_19445.
- alpha-Isopropylmalate => (2R,3S)-3-Isopropylmalate. (2R,3S)-3-Isopropylmalate <=> alpha-Isopropylmalate (R10170, EC 4.2.1.33). Catalysed by 3-isopropylmalate/(R)-2-methylmalate dehydratase large subunit: EYB58_02325; 3-isopropylmalate/(R)-2-methylmalate dehydratase small subunit: leuD.
- (2R,3S)-3-Isopropylmalate => 4-Methyl-2-oxopentanoate. (2R,3S)-3-Isopropylmalate + NAD+ <=> 4-Methyl-2-oxopentanoate + CO2 + NADH + H+ (R10052, EC 1.1.1.85). Catalysed by 3-isopropylmalate dehydrogenase: leuB.
- L-Aspartate <=> Oxaloacetate. L-Aspartate + 2-Oxoglutarate <=> Oxaloacetate + L-Glutamate (R00355, EC 2.6.1.1). Catalysed by aspartate aminotransferase: EYB58_04665.
- L-Aspartate => L-Asparagine. ATP + L-Aspartate + L-Glutamine + H2O <=> AMP + Diphosphate + L-Asparagine + L-Glutamate (R00578, EC 6.3.5.4). Catalysed by asparagine synthase (glutamine-hydrolysing): EYB58_02605.
- L-Glutamate => L-Glutamine. ATP + L-Glutamate + Ammonia <=> ADP + Orthophosphate + L-Glutamine (R00253, EC 6.3.1.2). Catalysed by glutamine synthetase: glnA (EYB58_04175).
- L-Glutamine => L-Glutamate. 2 L-Glutamate + NADP+ <=> L-Glutamine + 2-Oxoglutarate + NADPH + H+ (R00114, EC 1.4.1.13). Catalysed by glutamate synthase (NADPH) large chain: EYB58_03530, gltB (EYB58_06575); glutamate synthase (NADPH) small chain: EYB58_06580, gltA (EYB58_17905).
- Glycine <=> L-Serine. 5,10-Methylenetetrahydrofolate + Glycine + H2O <=> Tetrahydrofolate + L-Serine (R00945, EC 2.1.2.1). Catalysed by glycine hydroxymethyltransferase: EYB58_13745.
- 2-Oxoglutarate <=> L-Glutamate. L-Alanine + 2-Oxoglutarate <=> Pyruvate + L-Glutamate (R00258, EC 2.6.1.2). Catalysed by alanine-synthesizing transaminase: EYB58_05150.
- (S)-1-Pyrroline-5-carboxylate => L-Proline. L-Proline + NAD+ <=> (S)-1-Pyrroline-5-carboxylate + NADH + H+ (R01248, EC 1.5.1.2). Catalysed by pyrroline-5-carboxylate reductase: proC.
- O-Phospho-L-serine => L-Cysteine. O-Phospho-L-serine + Hydrogen sulfide <=> L-Cysteine + Orthophosphate (R07274, EC 2.5.1.47). Catalysed by cysteine synthase: cysK.
- L-Histidinol => L-Histidine. L-Histidinol + 2 NAD+ + H2O <=> L-Histidine + 2 NADH + 2 H+ (R01158, EC 1.1.1.23). Catalysed by histidinol dehydrogenase: hisD.
- L-Leucine <=> 4-Methyl-2-oxopentanoate. L-Leucine + 2-Oxoglutarate <=> 4-Methyl-2-oxopentanoate + L-Glutamate (R01090, EC 2.6.1.42). Catalysed by branched-chain amino acid aminotransferase: EYB58_06995, EYB58_07400, EYB58_15260.

The pathway described above: Biosynthesis of amino acids - Desulfobacter hydrogenophilus
KEGG pathway dhg01230
Class: Pathway map

[Modules complete in this genome]
- Lysine biosynthesis, DAP aminotransferase pathway, aspartate => lysine (M00527)
- Valine/isoleucine biosynthesis, pyruvate => valine / 2-oxobutanoate => isoleucine (M00019)
- Serine biosynthesis, glycerate-3P => serine (M00020)
- Cysteine biosynthesis, serine => cysteine (M00021)
- Shikimate pathway, phosphoenolpyruvate + erythrose-4P => chorismate (M00022)
- Tryptophan biosynthesis, chorismate => tryptophan (M00023)
- Ornithine biosynthesis, glutamate => ornithine (M00028)
- Glycolysis, core module involving three-carbon compounds (M00002)
- PRPP biosynthesis, ribose-5P => PRPP (M00005)
- Pentose phosphate pathway, non-oxidative phase, fructose-6P => ribose-5P (M00007)
- Proline biosynthesis, glutamate => proline (M00015)
- Threonine biosynthesis, aspartate => homoserine => threonine (M00018)
- Leucine biosynthesis, 2-oxoisovalerate => 2-oxoisocaproate (M00432)
- Arginine biosynthesis, ornithine => arginine (M00844)
